Pathway: Biosynthesis of secondary metabolites - Kalymmatonema gypsitolerans (part 1 of 2)
KEGG pathway scys01110
Organism: Kalymmatonema gypsitolerans (Prokaryotes > Bacteria > Cyanobacteriota > Kalymmatonema)
Derived from the reference map by orthology, which does not show that the pathway is active here.
Only part of this genome's gene assignments is listed here.
Class: Pathway map

Lycopene biosynthesis, geranylgeranyl-PP => lycopene (module M00097, complete in this genome)
(1) Geranylgeranyl diphosphate <=> Prephytoene diphosphate. 2 Geranylgeranyl diphosphate <=> Diphosphate + Prephytoene diphosphate (R02065, EC 2.5.1.32). Catalysed by 15-cis-phytoene synthase: NIES4073_56670, pys (NIES4073_63740).
(2) Prephytoene diphosphate <=> 15-cis-Phytoene. Prephytoene diphosphate <=> Diphosphate + 15-cis-Phytoene (R04218, EC 2.5.1.32). Catalysed by 15-cis-phytoene synthase: NIES4073_56670, pys.
(3) 15-cis-Phytoene <=> 15,9'-dicis-Phytofluene. 15-cis-Phytoene + Plastoquinone <=> 15,9'-dicis-Phytofluene + Plastoquinol (R09653, EC 1.3.5.5). Catalysed by 15-cis-phytoene desaturase: NIES4073_56680.
(4) 15,9'-dicis-Phytofluene <=> 9,15,9'-tricis-zeta-Carotene. 15,9'-dicis-Phytofluene + Plastoquinone <=> 9,15,9'-tricis-zeta-Carotene + Plastoquinol (R09654, EC 1.3.5.5). Catalysed by 15-cis-phytoene desaturase: NIES4073_56680.
(5) 9,15,9'-tricis-zeta-Carotene <=> 9,9'-dicis-zeta-Carotene (R09655, EC 5.2.1.12). Catalysed by zeta-carotene isomerase: NIES4073_68350.
(6) 9,9'-dicis-zeta-Carotene <=> 7,9,9'-tricis-Neurosporene. 9,9'-dicis-zeta-Carotene + Quinone <=> 7,9,9'-tricis-Neurosporene + Hydroquinone (R09656, EC 1.3.5.6). Catalysed by zeta-carotene desaturase: NIES4073_05500.
(7) 7,9,9'-tricis-Neurosporene <=> 7,9,7',9'-tetracis-Lycopene. 7,9,9'-tricis-Neurosporene + Quinone <=> 7,9,7',9'-tetracis-Lycopene + Hydroquinone (R09658, EC 1.3.5.6). Catalysed by zeta-carotene desaturase: NIES4073_05500.
(8) 7,9,7',9'-tetracis-Lycopene <=> Lycopene (R07512, EC 5.2.1.13). Catalysed by prolycopene isomerase: NIES4073_09900.
(9) From the product of step 2: 15-cis-Phytoene <=> all-trans-Phytofluene. Reaction R09692.
(10) all-trans-Phytofluene <=> all-trans-zeta-Carotene. all-trans-Phytofluene + Acceptor <=> all-trans-zeta-Carotene + Reduced acceptor (R04787, EC 1.3.5.5). Catalysed by 15-cis-phytoene desaturase: NIES4073_56680.
(11) all-trans-zeta-Carotene <=> all-trans-Neurosporene. all-trans-zeta-Carotene + Reduced acceptor + Oxygen <=> all-trans-Neurosporene + 2 H2O + Acceptor (R04798, EC 1.3.5.6). Catalysed by zeta-carotene desaturase: NIES4073_05500.
(12) all-trans-Neurosporene <=> Lycopene. all-trans-Neurosporene + Reduced acceptor + Oxygen <=> Lycopene + Acceptor + 2 H2O (R04800, EC 1.3.5.6). Catalysed by zeta-carotene desaturase: NIES4073_05500.

Phylloquinone biosynthesis, chorismate (+ phytyl-PP) => phylloquinol (module M00932, complete in this genome)
(1) Chorismate <=> Isochorismate (R01717, EC 5.4.4.2). Catalysed by menaquinone-specific isochorismate synthase: NIES4073_03990.
(2) Isochorismate <=> 2-Succinyl-5-enolpyruvyl-6-hydroxy-3-cyclohexene-1-carboxylate. Isochorismate + 2-Oxoglutarate <=> 2-Succinyl-5-enolpyruvyl-6-hydroxy-3-cyclohexene-1-carboxylate + CO2 (R08165, EC 2.2.1.9). Catalysed by 2-succinyl-5-enolpyruvyl-6-hydroxy-3-cyclohexene-1-carboxylate synthase: NIES4073_11330.
(3) 2-Succinyl-5-enolpyruvyl-6-hydroxy-3-cyclohexene-1-carboxylate <=> (1R,6R)-6-Hydroxy-2-succinylcyclohexa-2,4-diene-1-carboxylate. 2-Succinyl-5-enolpyruvyl-6-hydroxy-3-cyclohexene-1-carboxylate <=> (1R,6R)-6-Hydroxy-2-succinylcyclohexa-2,4-diene-1-carboxylate + Pyruvate (R08166, EC 4.2.99.20). Catalysed by 2-succinyl-6-hydroxy-2,4-cyclohexadiene-1-carboxylate synthase: NIES4073_05670.
(4) (1R,6R)-6-Hydroxy-2-succinylcyclohexa-2,4-diene-1-carboxylate <=> 2-Succinylbenzoate. 2-Succinylbenzoate + H2O <=> (1R,6R)-6-Hydroxy-2-succinylcyclohexa-2,4-diene-1-carboxylate (R04031, EC 4.2.1.113). Catalysed by o-succinylbenzoate synthase: NIES4073_04010.
(5) 2-Succinylbenzoate <=> 2-Succinylbenzoyl-CoA. ATP + 2-Succinylbenzoate + CoA <=> AMP + Diphosphate + 2-Succinylbenzoyl-CoA (R04030, EC 6.2.1.26). Catalysed by o-succinylbenzoate---CoA ligase: NIES4073_04020.
(6) 2-Succinylbenzoyl-CoA <=> 1,4-Dihydroxy-2-naphthoyl-CoA. 2-Succinylbenzoyl-CoA <=> 1,4-Dihydroxy-2-naphthoyl-CoA + H2O (R07263, EC 4.1.3.36). Catalysed by naphthoate synthase: menB (NIES4073_74280).
(7) 1,4-Dihydroxy-2-naphthoyl-CoA <=> 1,4-Dihydroxy-2-naphthoate. 1,4-Dihydroxy-2-naphthoyl-CoA + H2O <=> 1,4-Dihydroxy-2-naphthoate + CoA (R07262, EC 3.1.2.28). Catalysed by 1,4-dihydroxy-2-naphthoyl-CoA hydrolase: NIES4073_04030.
(8) 1,4-Dihydroxy-2-naphthoate => 2-Carboxy-1,4-naphthoquinone. Reaction R12254.
(9) 2-Carboxy-1,4-naphthoquinone + Phytyl diphosphate <=> 2-Phytyl-1,4-naphthoquinone. Phytyl diphosphate + 2-Carboxy-1,4-naphthoquinone <=> 2-Phytyl-1,4-naphthoquinone + Diphosphate + CO2 (R12255, EC 2.5.1.130). Catalysed by 2-carboxy-1,4-naphthoquinone phytyltransferase: NIES4073_04000.
(10) 2-Phytyl-1,4-naphthoquinone <=> Demethylphylloquinol. 2-Phytyl-1,4-naphthoquinone + NADPH + H+ <=> Demethylphylloquinol + NADP+ (R11061, EC 1.6.5.12). Catalysed by demethylphylloquinone reductase: NIES4073_27090.
(11) Demethylphylloquinol <=> Phylloquinol. Demethylphylloquinol + S-Adenosyl-L-methionine <=> Phylloquinol + S-Adenosyl-L-homocysteine (R04994, EC 2.1.1.329). Catalysed by demethylphylloquinol methyltransferase: NIES4073_07870.

C5 isoprenoid biosynthesis, non-mevalonate pathway (module M00096, complete in this genome)
(1) D-Glyceraldehyde 3-phosphate + Pyruvate <=> 1-Deoxy-D-xylulose 5-phosphate. Pyruvate + D-Glyceraldehyde 3-phosphate <=> 1-Deoxy-D-xylulose 5-phosphate + CO2 (R05636, EC 2.2.1.7). Catalysed by 1-deoxy-D-xylulose-5-phosphate synthase: NIES4073_05070, NIES4073_28560.
(2) 1-Deoxy-D-xylulose 5-phosphate <=> 2-C-Methyl-D-erythritol 4-phosphate. 2-C-Methyl-D-erythritol 4-phosphate + NADP+ <=> 1-Deoxy-D-xylulose 5-phosphate + NADPH + H+ (R05688, EC 1.1.1.267). Catalysed by 1-deoxy-D-xylulose-5-phosphate reductoisomerase: NIES4073_28650, NIES4073_72270.
(3) 2-C-Methyl-D-erythritol 4-phosphate <=> 4-(Cytidine 5'-diphospho)-2-C-methyl-D-erythritol. 2-C-Methyl-D-erythritol 4-phosphate + CTP <=> 4-(Cytidine 5'-diphospho)-2-C-methyl-D-erythritol + Diphosphate (R05633, EC 2.7.7.60). Catalysed by 2-C-methyl-D-erythritol 4-phosphate cytidylyltransferase: NIES4073_28680, NIES4073_66700.
(4) 4-(Cytidine 5'-diphospho)-2-C-methyl-D-erythritol <=> 2-Phospho-4-(cytidine 5'-diphospho)-2-C-methyl-D-erythritol. 4-(Cytidine 5'-diphospho)-2-C-methyl-D-erythritol + ATP <=> 2-Phospho-4-(cytidine 5'-diphospho)-2-C-methyl-D-erythritol + ADP (R05634, EC 2.7.1.148). Catalysed by 4-diphosphocytidyl-2-C-methyl-D-erythritol kinase: NIES4073_28110, NIES4073_28630.
(5) 2-Phospho-4-(cytidine 5'-diphospho)-2-C-methyl-D-erythritol <=> 2-C-Methyl-D-erythritol 2,4-cyclodiphosphate. 2-Phospho-4-(cytidine 5'-diphospho)-2-C-methyl-D-erythritol <=> 2-C-Methyl-D-erythritol 2,4-cyclodiphosphate + CMP (R05637, EC 4.6.1.12). Catalysed by 2-C-methyl-D-erythritol 2,4-cyclodiphosphate synthase: NIES4073_28670, NIES4073_74890.
(6) 2-C-Methyl-D-erythritol 2,4-cyclodiphosphate <=> 1-Hydroxy-2-methyl-2-butenyl 4-diphosphate. 2-C-Methyl-D-erythritol 2,4-cyclodiphosphate + 2 Reduced ferredoxin <=> 1-Hydroxy-2-methyl-2-butenyl 4-diphosphate + H2O + 2 Oxidized ferredoxin (R08689, EC 1.17.7.1). Catalysed by (E)-4-hydroxy-3-methylbut-2-enyl-diphosphate synthase: NIES4073_28570, NIES4073_66840. Alternatively: 1-Hydroxy-2-methyl-2-butenyl 4-diphosphate + H2O + Oxidized flavodoxin <=> 2-C-Methyl-D-erythritol 2,4-cyclodiphosphate + Reduced flavodoxin (R10859, EC 1.17.7.3). Catalysed by (E)-4-hydroxy-3-methylbut-2-enyl-diphosphate synthase: NIES4073_28570, NIES4073_66840.
(7) 1-Hydroxy-2-methyl-2-butenyl 4-diphosphate <=> Isopentenyl diphosphate. 1-Hydroxy-2-methyl-2-butenyl 4-diphosphate + 2 Reduced ferredoxin + 2 H+ <=> Isopentenyl diphosphate + 2 Oxidized ferredoxin + H2O (R05884, EC 1.17.7.4). Catalysed by 4-hydroxy-3-methylbut-2-en-1-yl diphosphate reductase: NIES4073_28610, NIES4073_83570.
(8) Isopentenyl diphosphate <=> Dimethylallyl diphosphate (R01123, EC 5.3.3.2). Catalysed by isopentenyl-diphosphate Delta-isomerase: NIES4073_36250, NIES4073_42260.

Tryptophan biosynthesis, chorismate => tryptophan (module M00023, complete in this genome)
(1) Chorismate <=> Anthranilate. Chorismate + Ammonia <=> Anthranilate + Pyruvate + H2O (R00985, EC 4.1.3.27). Catalysed by anthranilate synthase component I: NIES4073_46320; anthranilate synthase component II: NIES4073_54730; anthranilate synthase: NIES4073_37760, NIES4073_55610. Alternatively: Chorismate + L-Glutamine <=> Anthranilate + Pyruvate + L-Glutamate (R00986, EC 4.1.3.27). Catalysed by anthranilate synthase component I: NIES4073_46320; anthranilate synthase component II: NIES4073_54730; anthranilate synthase: NIES4073_37760, NIES4073_55610.
(2) Anthranilate <=> N-(5-Phospho-D-ribosyl)anthranilate. N-(5-Phospho-D-ribosyl)anthranilate + Diphosphate <=> Anthranilate + 5-Phospho-alpha-D-ribose 1-diphosphate (R01073, EC 2.4.2.18). Catalysed by anthranilate phosphoribosyltransferase: trpD (NIES4073_55560).
(3) N-(5-Phospho-D-ribosyl)anthranilate <=> 1-(2-Carboxyphenylamino)-1-deoxy-D-ribulose 5-phosphate (R03509, EC 5.3.1.24). Catalysed by phosphoribosylanthranilate isomerase: NIES4073_80950.
(4) 1-(2-Carboxyphenylamino)-1-deoxy-D-ribulose 5-phosphate <=> Indoleglycerol phosphate. 1-(2-Carboxyphenylamino)-1-deoxy-D-ribulose 5-phosphate <=> Indoleglycerol phosphate + CO2 + H2O (R03508, EC 4.1.1.48). Catalysed by indole-3-glycerol phosphate synthase: NIES4073_37750, trpC (NIES4073_47710), NIES4073_55600.
(5) Indoleglycerol phosphate <=> L-Tryptophan. L-Serine + Indoleglycerol phosphate <=> L-Tryptophan + D-Glyceraldehyde 3-phosphate + H2O (R02722, EC 4.2.1.20). Catalysed by tryptophan synthase alpha chain: NIES4073_37740, NIES4073_55580; tryptophan synthase beta chain: NIES4073_37730, NIES4073_55570; tryptophan synthase beta chain: trpB-1 (NIES4073_33890).

Leucine biosynthesis, 2-oxoisovalerate => 2-oxoisocaproate (module M00432, complete in this genome)
(1) 3-Methyl-2-oxobutanoic acid + Acetyl-CoA <=> alpha-Isopropylmalate. alpha-Isopropylmalate + CoA <=> Acetyl-CoA + 3-Methyl-2-oxobutanoic acid + H2O (R01213, EC 2.3.3.13). Catalysed by 2-isopropylmalate synthase: leuA (NIES4073_22820), NIES4073_23790, NIES4073_55100, NIES4073_82800.
(2) alpha-Isopropylmalate <=> (2R,3S)-3-Isopropylmalate. alpha-Isopropylmalate <=> 2-Isopropylmaleate + H2O (R03968, EC 4.2.1.33). Catalysed by 3-isopropylmalate/(R)-2-methylmalate dehydratase large subunit: NIES4073_82160; 3-isopropylmalate/(R)-2-methylmalate dehydratase small subunit: NIES4073_61640. Then: (2R,3S)-3-Isopropylmalate <=> 2-Isopropylmaleate + H2O (R04001, EC 4.2.1.33). Catalysed by 3-isopropylmalate/(R)-2-methylmalate dehydratase large subunit: NIES4073_82160; 3-isopropylmalate/(R)-2-methylmalate dehydratase small subunit: NIES4073_61640.
(3) (2R,3S)-3-Isopropylmalate => 4-Methyl-2-oxopentanoate. (2R,3S)-3-Isopropylmalate + NAD+ <=> (2S)-2-Isopropyl-3-oxosuccinate + NADH + H+ (R04426, EC 1.1.1.85). Catalysed by 3-isopropylmalate dehydrogenase: NIES4073_75220. Then: 4-Methyl-2-oxopentanoate + CO2 <=> (2S)-2-Isopropyl-3-oxosuccinate (R01652). Non-enzymatic.

dTDP-L-Rha biosynthesis, Glc-1P => dTDP-L-Rha (module M00793, complete in this genome)
(1) D-Glucose 1-phosphate <=> dTDP-glucose. dTTP + D-Glucose 1-phosphate <=> Diphosphate + dTDP-glucose (R02328, EC 2.7.7.24). Catalysed by glucose-1-phosphate thymidylyltransferase: rfbA_1 (NIES4073_33470), rfbA_2 (NIES4073_34790), rfbA_3 (NIES4073_70320).
(2) dTDP-glucose <=> dTDP-4-oxo-6-deoxy-D-glucose. dTDP-glucose <=> dTDP-4-oxo-6-deoxy-D-glucose + H2O (R06513, EC 4.2.1.46). Catalysed by dTDP-glucose 4,6-dehydratase: NIES4073_33480, NIES4073_34800.
(3) dTDP-4-oxo-6-deoxy-D-glucose <=> dTDP-4-dehydro-beta-L-rhamnose (R06514, EC 5.1.3.13). Catalysed by dTDP-4-dehydrorhamnose 3,5-epimerase: NIES4073_29030, NIES4073_33460, NIES4073_34780, NIES4073_50060.
(4) dTDP-4-dehydro-beta-L-rhamnose <=> dTDP-L-rhamnose. dTDP-L-rhamnose + NADP+ <=> dTDP-4-dehydro-beta-L-rhamnose + NADPH + H+ (R02777, EC 1.1.1.133). Catalysed by dTDP-4-dehydrorhamnose reductase: NIES4073_33450, rfbD (NIES4073_34770), NIES4073_38090, NIES4073_53370.

Zeaxanthin biosynthesis, lycopene => beta-carotene => zeaxanthin (module M01045, complete in this genome)
(1) Lycopene <=> gamma-Carotene (R05341, EC 5.5.1.19). Catalysed by lycopene cyclase CruA: NIES4073_55080; lycopene cyclase CruP: NIES4073_19090; lycopene beta-cyclase: NIES4073_63760.
(2) gamma-Carotene <=> beta-Carotene (R03824, EC 5.5.1.19). Catalysed by lycopene cyclase CruA: NIES4073_55080; lycopene cyclase CruP: NIES4073_19090; lycopene beta-cyclase: NIES4073_63760.
(3) beta-Carotene <=> beta-Cryptoxanthin. beta-Carotene + 2 Reduced ferredoxin + H+ + Oxygen <=> beta-Cryptoxanthin + 2 Oxidized ferredoxin + H2O (R07558, EC 1.14.13.-). Catalysed by beta-carotene hydroxylase: NIES4073_79230.
(4) beta-Cryptoxanthin <=> Zeaxanthin. beta-Cryptoxanthin + 2 Reduced ferredoxin + H+ + Oxygen <=> Zeaxanthin + 2 Oxidized ferredoxin + H2O (R07559, EC 1.14.13.-). Catalysed by beta-carotene hydroxylase: NIES4073_79230.

C10-C20 isoprenoid biosynthesis, bacteria (module M00364, complete in this genome)
(1) Dimethylallyl diphosphate + Isopentenyl diphosphate <=> Geranyl diphosphate. Dimethylallyl diphosphate + Isopentenyl diphosphate <=> Diphosphate + Geranyl diphosphate (R01658, EC 2.5.1.1). Catalysed by geranylgeranyl diphosphate synthase, type II: NIES4073_28580, NIES4073_84200.
(2) Geranyl diphosphate + Isopentenyl diphosphate <=> trans,trans-Farnesyl diphosphate. Geranyl diphosphate + Isopentenyl diphosphate <=> Diphosphate + trans,trans-Farnesyl diphosphate (R02003, EC 2.5.1.10). Catalysed by geranylgeranyl diphosphate synthase, type II: NIES4073_28580, NIES4073_84200.
(3) trans,trans-Farnesyl diphosphate + Isopentenyl diphosphate <=> Geranylgeranyl diphosphate. trans,trans-Farnesyl diphosphate + Isopentenyl diphosphate <=> Diphosphate + Geranylgeranyl diphosphate (R02061, EC 2.5.1.29). Catalysed by geranylgeranyl diphosphate synthase, type II: NIES4073_28580, NIES4073_84200.

Pantothenate biosynthesis, valine/L-aspartate => pantothenate (module M00119, complete in this genome)
(1) L-Valine <=> 3-Methyl-2-oxobutanoic acid. L-Valine + 2-Oxoglutarate <=> 3-Methyl-2-oxobutanoic acid + L-Glutamate (R01214, EC 2.6.1.42). Catalysed by branched-chain amino acid aminotransferase: ilvE (NIES4073_14670).
(2) 3-Methyl-2-oxobutanoic acid <=> 2-Dehydropantoate. 5,10-Methylenetetrahydrofolate + 3-Methyl-2-oxobutanoic acid + H2O <=> Tetrahydrofolate + 2-Dehydropantoate (R01226, EC 2.1.2.11). Catalysed by 3-methyl-2-oxobutanoate hydroxymethyltransferase: panB (NIES4073_40790).
(3) 2-Dehydropantoate <=> (R)-Pantoate. Reaction R02472.
(4) New starting compound: L-Aspartate <=> beta-Alanine. Reaction R00489.
(5) (R)-Pantoate + beta-Alanine <=> Pantothenate. ATP + (R)-Pantoate + beta-Alanine <=> AMP + Diphosphate + Pantothenate (R02473, EC 6.3.2.1). Catalysed by pantoate ligase / CMP/dCMP kinase: NIES4073_57610.

Trehalose biosynthesis, D-glucose-1P => trehalose (module M00565, complete in this genome)
(1) D-Glucose 1-phosphate <=> ADP-glucose. ATP + D-Glucose 1-phosphate <=> Diphosphate + ADP-glucose (R00948, EC 2.7.7.27). Catalysed by glucose-1-phosphate adenylyltransferase: NIES4073_55940.
(2) ADP-glucose <=> Amylose. ADP-glucose + Amylose <=> ADP + Amylose (R02421, EC 2.4.1.21). Catalysed by starch synthase: glgA_1 (NIES4073_14300), glgA_2 (NIES4073_57560).
(3) Amylose <=> Starch. Reaction R02110.
(4) Starch <=> Maltodextrin. Starch + n H2O <=> (n+1) Maltodextrin (R11261, EC 3.2.1.68). Catalysed by isoamylase: NIES4073_52160.
(5) Maltodextrin <=> 1-alpha-D-[(1->4)-alpha-D-Glucosyl](n-1)-alpha-D-glucopyranoside. Reaction R01824.
(6) 1-alpha-D-[(1->4)-alpha-D-Glucosyl](n-1)-alpha-D-glucopyranoside <=> alpha,alpha-Trehalose. Reaction R11256.

Cysteine biosynthesis, serine => cysteine (module M00021, complete in this genome)
(1) L-Serine <=> O-Acetyl-L-serine. L-Serine + Acetyl-CoA <=> O-Acetyl-L-serine + CoA (R00586, EC 2.3.1.30). Catalysed by serine O-acetyltransferase: NIES4073_67530.
(2) O-Acetyl-L-serine + Hydrogen sulfide <=> L-Cysteine. O-Acetyl-L-serine + Hydrogen sulfide <=> L-Cysteine + Acetate (R00897, EC 2.5.1.47). Catalysed by cysteine synthase: NIES4073_33730, NIES4073_78950.

Tocopherol/tocotorienol biosynthesis, homogentisate + phytyl/geranylgeranyl-PP => tocopherol/tocotorienol (module M00112, partly present)
(1) Phytyl diphosphate + Homogentisate <=> 2-Methyl-6-phytylquinol. Phytyl diphosphate + Homogentisate <=> 2-Methyl-6-phytylquinol + Diphosphate + CO2 (R07500, EC 2.5.1.115). Catalysed by homogentisate phytyltransferase / homogentisate geranylgeranyltransferase: NIES4073_76370.
(2) 2-Methyl-6-phytylquinol <=> 2,3-Dimethyl-5-phytylquinol. Reaction R07501.
(3) 2,3-Dimethyl-5-phytylquinol <=> gamma-Tocopherol (R07502, EC 5.5.1.24). Catalysed by tocopherol cyclase: NIES4073_04180.
(4) gamma-Tocopherol <=> alpha-Tocopherol. S-Adenosyl-L-methionine + gamma-Tocopherol <=> S-Adenosyl-L-homocysteine + alpha-Tocopherol (R07236, EC 2.1.1.95). Catalysed by tocopherol O-methyltransferase: NIES4073_76380.
(5) From the product of step 1: 2-Methyl-6-phytylquinol <=> delta-Tocopherol (R07503, EC 5.5.1.24). Catalysed by tocopherol cyclase: NIES4073_04180.
(6) delta-Tocopherol <=> beta-Tocopherol. delta-Tocopherol + S-Adenosyl-L-methionine <=> beta-Tocopherol + S-Adenosyl-L-homocysteine (R07504, EC 2.1.1.95). Catalysed by tocopherol O-methyltransferase: NIES4073_76380.
(7) From the substrate of step 1: Geranylgeranyl diphosphate + Homogentisate <=> 6-Geranylgeranyl-2-methylbenzene-1,4-diol. Geranylgeranyl diphosphate + Homogentisate <=> Diphosphate + 6-Geranylgeranyl-2-methylbenzene-1,4-diol + CO2 (R10708, EC 2.5.1.116). Catalysed by homogentisate phytyltransferase / homogentisate geranylgeranyltransferase: NIES4073_76370.
(8) 6-Geranylgeranyl-2-methylbenzene-1,4-diol <=> 6-Geranylgeranyl-2,3-dimethylbenzene-1,4-diol. Reaction R10710.
(9) 6-Geranylgeranyl-2,3-dimethylbenzene-1,4-diol <=> gamma-Tocotrienol. gamma-Tocotrienol <=> 6-Geranylgeranyl-2,3-dimethylbenzene-1,4-diol (R10624, EC 5.5.1.24). Catalysed by tocopherol cyclase: NIES4073_04180.
(10) gamma-Tocotrienol <=> alpha-Tocotrienol. S-Adenosyl-L-methionine + gamma-Tocotrienol <=> S-Adenosyl-L-homocysteine + alpha-Tocotrienol (R10491, EC 2.1.1.95). Catalysed by tocopherol O-methyltransferase: NIES4073_76380.
(11) From the product of step 7: 6-Geranylgeranyl-2-methylbenzene-1,4-diol <=> delta-Tocotrienol. delta-Tocotrienol <=> 6-Geranylgeranyl-2-methylbenzene-1,4-diol (R10623, EC 5.5.1.24). Catalysed by tocopherol cyclase: NIES4073_04180.
(12) delta-Tocotrienol <=> beta-Tocotrienol. S-Adenosyl-L-methionine + delta-Tocotrienol <=> S-Adenosyl-L-homocysteine + beta-Tocotrienol (R10492, EC 2.1.1.95). Catalysed by tocopherol O-methyltransferase: NIES4073_76380.

Riboflavin biosynthesis, plants and bacteria, GTP => riboflavin/FMN/FAD (module M00125, partly present)
(1) GTP <=> 2,5-Diamino-6-(5-phospho-D-ribosylamino)pyrimidin-4(3H)-one. GTP + 4 H2O <=> Formate + 2,5-Diamino-6-(5-phospho-D-ribosylamino)pyrimidin-4(3H)-one + 2 Orthophosphate (R00425, EC 3.5.4.25). Catalysed by 3,4-dihydroxy 2-butanone 4-phosphate synthase / GTP cyclohydrolase II: NIES4073_66370.
(2) 2,5-Diamino-6-(5-phospho-D-ribosylamino)pyrimidin-4(3H)-one <=> 5-Amino-6-(5'-phosphoribosylamino)uracil. 2,5-Diamino-6-(5-phospho-D-ribosylamino)pyrimidin-4(3H)-one + H2O <=> 5-Amino-6-(5'-phosphoribosylamino)uracil + Ammonia (R03459, EC 3.5.4.26). Catalysed by diaminohydroxyphosphoribosylaminopyrimidine deaminase / 5-amino-6-(5-phosphoribosylamino)uracil reductase: NIES4073_58510.
(3) 5-Amino-6-(5'-phosphoribosylamino)uracil <=> 5-Amino-6-(5'-phospho-D-ribitylamino)uracil. 5-Amino-6-(5'-phospho-D-ribitylamino)uracil + NADP+ <=> 5-Amino-6-(5'-phosphoribosylamino)uracil + NADPH + H+ (R03458, EC 1.1.1.193). Catalysed by diaminohydroxyphosphoribosylaminopyrimidine deaminase / 5-amino-6-(5-phosphoribosylamino)uracil reductase: NIES4073_58510.
(4) 5-Amino-6-(5'-phospho-D-ribitylamino)uracil <=> 5-Amino-6-(1-D-ribitylamino)uracil. Reaction R07280.
(5) New starting compound: D-Ribulose 5-phosphate <=> L-3,4-Dihydroxybutan-2-one 4-phosphate. D-Ribulose 5-phosphate <=> L-3,4-Dihydroxybutan-2-one 4-phosphate + Formate (R07281, EC 4.1.99.12). Catalysed by 3,4-dihydroxy 2-butanone 4-phosphate synthase / GTP cyclohydrolase II: NIES4073_66370.
(6) 5-Amino-6-(1-D-ribitylamino)uracil + L-3,4-Dihydroxybutan-2-one 4-phosphate <=> 6,7-Dimethyl-8-(D-ribityl)lumazine. 5-Amino-6-(1-D-ribitylamino)uracil + L-3,4-Dihydroxybutan-2-one 4-phosphate <=> 6,7-Dimethyl-8-(D-ribityl)lumazine + 2 H2O + Orthophosphate (R04457, EC 2.5.1.78). Catalysed by 6,7-dimethyl-8-ribityllumazine synthase: NIES4073_83120.
(7) 6,7-Dimethyl-8-(D-ribityl)lumazine <=> Riboflavin. 2 6,7-Dimethyl-8-(D-ribityl)lumazine <=> Riboflavin + 5-Amino-6-(1-D-ribitylamino)uracil (R00066, EC 2.5.1.9). Catalysed by riboflavin synthase: NIES4073_68610.
(8) Riboflavin <=> FMN. ATP + Riboflavin <=> ADP + FMN (R00549, EC 2.7.1.26). Catalysed by riboflavin kinase / FMN adenylyltransferase: NIES4073_82930.
(9) FMN <=> FAD. ATP + FMN <=> Diphosphate + FAD (R00161, EC 2.7.7.2). Catalysed by riboflavin kinase / FMN adenylyltransferase: NIES4073_82930.

Shikimate pathway, phosphoenolpyruvate + erythrose-4P => chorismate (module M00022, partly present)
(1) Phosphoenolpyruvate + D-Erythrose 4-phosphate <=> 2-Dehydro-3-deoxy-D-arabino-heptonate 7-phosphate. Phosphoenolpyruvate + D-Erythrose 4-phosphate + H2O <=> 2-Dehydro-3-deoxy-D-arabino-heptonate 7-phosphate + Orthophosphate (R01826, EC 2.5.1.54). Catalysed by 3-deoxy-7-phosphoheptulonate synthase: NIES4073_05680; 3-deoxy-7-phosphoheptulonate synthase: NIES4073_28660, NIES4073_37770, NIES4073_50410, NIES4073_51510, NIES4073_55550.
(2) 2-Dehydro-3-deoxy-D-arabino-heptonate 7-phosphate <=> 3-Dehydroquinate. 2-Dehydro-3-deoxy-D-arabino-heptonate 7-phosphate <=> 3-Dehydroquinate + Orthophosphate (R03083, EC 4.2.3.4). Catalysed by 3-dehydroquinate synthase: NIES4073_47990, NIES4073_55640.
(3) 3-Dehydroquinate <=> 3-Dehydroshikimate. 3-Dehydroquinate <=> 3-Dehydroshikimate + H2O (R03084, EC 4.2.1.10). Catalysed by 3-dehydroquinate dehydratase II: NIES4073_07940.
(4) 3-Dehydroshikimate <=> Shikimate. Reaction R02413.
(5) Shikimate <=> Shikimate 3-phosphate. ATP + Shikimate <=> ADP + Shikimate 3-phosphate (R02412, EC 2.7.1.71). Catalysed by shikimate kinase: NIES4073_59910.
(6) Shikimate 3-phosphate <=> 5-O-(1-Carboxyvinyl)-3-phosphoshikimate. Phosphoenolpyruvate + Shikimate 3-phosphate <=> Orthophosphate + 5-O-(1-Carboxyvinyl)-3-phosphoshikimate (R03460, EC 2.5.1.19). Catalysed by 3-phosphoshikimate 1-carboxyvinyltransferase: NIES4073_80220.
(7) 5-O-(1-Carboxyvinyl)-3-phosphoshikimate <=> Chorismate. 5-O-(1-Carboxyvinyl)-3-phosphoshikimate <=> Chorismate + Orthophosphate (R01714, EC 4.2.3.5). Catalysed by chorismate synthase: NIES4073_67330.

Phenylalanine biosynthesis, chorismate => phenylpyruvate => phenylalanine (module M00024, partly present)
(1) Chorismate <=> Prephenate (R01715, EC 5.4.99.5). Catalysed by chorismate mutase: NIES4073_79240.
(2) Prephenate <=> Phenylpyruvate. Prephenate <=> Phenylpyruvate + H2O + CO2 (R01373, EC 4.2.1.51). Catalysed by prephenate dehydratase: NIES4073_72120.
(3) Phenylpyruvate <=> L-Phenylalanine. L-Phenylalanine + 2-Oxoglutarate <=> Phenylpyruvate + L-Glutamate (R00694, EC 2.6.1.1, 2.6.1.9). Catalysed by aspartate aminotransferase: NIES4073_18360; histidinol-phosphate aminotransferase: NIES4073_69930, NIES4073_82580.

Further reactions
* trans,trans-Farnesyl diphosphate <=> Presqualene diphosphate. 2 trans,trans-Farnesyl diphosphate <=> Diphosphate + Presqualene diphosphate (R00702, EC 2.5.1.21). Catalysed by farnesyl-diphosphate farnesyltransferase: NIES4073_49370.
* Presqualene diphosphate <=> Squalene. Presqualene diphosphate + NADPH + H+ <=> Diphosphate + Squalene + NADP+ (R02872, EC 2.5.1.21). Catalysed by farnesyl-diphosphate farnesyltransferase: NIES4073_49370.
* Acetyl-CoA <=> Acetoacetyl-CoA. 2 Acetyl-CoA <=> CoA + Acetoacetyl-CoA (R00238, EC 2.3.1.9). Catalysed by acetyl-CoA C-acetyltransferase: NIES4073_12480.
* trans-Anhydromevalonate 5-phosphate <=> Isopentenyl phosphate. trans-Anhydromevalonate 5-phosphate <=> Isopentenyl phosphate + CO2 (R12895, EC 4.1.1.126). Catalysed by flavin prenyltransferase: NIES4073_59870.
* Pyruvate <=> (S)-2-Acetolactate. (S)-2-Acetolactate + CO2 <=> 2 Pyruvate (R00226, EC 2.2.1.6). Catalysed by acetolactate synthase I/II/III large subunit: NIES4073_23990, NIES4073_35210, NIES4073_41230; acetolactate synthase I/III small subunit: NIES4073_59730.
* 2-Oxobutanoate <=> (S)-2-Aceto-2-hydroxybutanoate. Pyruvate + 2-Oxobutanoate <=> (S)-2-Aceto-2-hydroxybutanoate + CO2 (R08648, EC 2.2.1.6). Catalysed by acetolactate synthase I/II/III large subunit: NIES4073_23990, NIES4073_35210, NIES4073_41230; acetolactate synthase I/III small subunit: NIES4073_59730.
* (S)-3-Methyl-2-oxopentanoic acid <=> L-Isoleucine. L-Isoleucine + 2-Oxoglutarate <=> (S)-3-Methyl-2-oxopentanoic acid + L-Glutamate (R02199, EC 2.6.1.42). Catalysed by branched-chain amino acid aminotransferase: ilvE.
* 5-Phospho-alpha-D-ribose 1-diphosphate <=> 1-(5-Phospho-D-ribosyl)-ATP. 1-(5-Phospho-D-ribosyl)-ATP + Diphosphate <=> ATP + 5-Phospho-alpha-D-ribose 1-diphosphate (R01071, EC 2.4.2.17). Catalysed by ATP phosphoribosyltransferase: hisG (NIES4073_81990).
* 1-(5-Phospho-D-ribosyl)-ATP <=> Phosphoribosyl-AMP. 1-(5-Phospho-D-ribosyl)-ATP + H2O <=> Phosphoribosyl-AMP + Diphosphate (R04035, EC 3.6.1.31). Catalysed by phosphoribosyl-AMP cyclohydrolase / phosphoribosyl-ATP pyrophosphohydrolase: NIES4073_44550.
* Phosphoribosyl-AMP <=> 5-(5-Phospho-D-ribosylaminoformimino)-1-(5-phosphoribosyl)-imidazole-4-carboxamide. Phosphoribosyl-AMP + H2O <=> 5-(5-Phospho-D-ribosylaminoformimino)-1-(5-phosphoribosyl)-imidazole-4-carboxamide (R04037, EC 3.5.4.19). Catalysed by phosphoribosyl-AMP cyclohydrolase / phosphoribosyl-ATP pyrophosphohydrolase: NIES4073_44550.
* N-(5'-Phospho-D-1'-ribulosylformimino)-5-amino-1-(5''-phospho-D-ribosyl)-4-imidazolecarboxamide <=> D-erythro-1-(Imidazol-4-yl)glycerol 3-phosphate. N-(5'-Phospho-D-1'-ribulosylformimino)-5-amino-1-(5''-phospho-D-ribosyl)-4-imidazolecarboxamide + L-Glutamine <=> D-erythro-1-(Imidazol-4-yl)glycerol 3-phosphate + 1-(5'-Phosphoribosyl)-5-amino-4-imidazolecarboxamide + L-Glutamate (R04558, EC 4.3.2.10). Catalysed by imidazole glycerol-phosphate synthase subunit HisH: hisH (NIES4073_84500).
* 3-(Imidazol-4-yl)-2-oxopropyl phosphate <=> L-Histidinol phosphate. L-Histidinol phosphate + 2-Oxoglutarate <=> 3-(Imidazol-4-yl)-2-oxopropyl phosphate + L-Glutamate (R03243, EC 2.6.1.9). Catalysed by histidinol-phosphate aminotransferase: NIES4073_69930, NIES4073_82580.
* L-Glutamyl-tRNA(Glu) <=> (S)-4-Amino-5-oxopentanoate. L-Glutamyl-tRNA(Glu) + NADPH + H+ <=> (S)-4-Amino-5-oxopentanoate + tRNA(Glu) + NADP+ (R04109, EC 1.2.1.70). Catalysed by glutamyl-tRNA reductase: hemA (NIES4073_71730).
* Glycolate + Oxygen <=> Glyoxylate + Hydrogen peroxide (R00475, EC 1.1.3.15). Catalysed by glycolate dehydrogenase iron-sulfur subunit: NIES4073_18450.
* Hydrogen peroxide <=> Oxygen. 2 Hydrogen peroxide <=> Oxygen + 2 H2O (R00009, EC 1.11.1.6). Catalysed by catalase: NIES4073_38350.
* Glycine <=> L-Serine. 5,10-Methylenetetrahydrofolate + Glycine + H2O <=> Tetrahydrofolate + L-Serine (R00945, EC 2.1.2.1). Catalysed by glycine hydroxymethyltransferase: NIES4073_60140.
* D-Glycerate <=> 3-Phospho-D-glycerate. ATP + D-Glycerate <=> ADP + 3-Phospho-D-glycerate (R01514, EC 2.7.1.31). Catalysed by D-glycerate 3-kinase: NIES4073_47920.
* Glycine <=> Ammonia. Glycine + Tetrahydrofolate + NAD+ <=> 5,10-Methylenetetrahydrofolate + Ammonia + CO2 + NADH + H+ (R01221, EC 1.4.1.27). Catalysed by dihydrolipoyl dehydrogenase: NIES4073_47720.
* Chorismate <=> 4-Hydroxybenzoate. 4-Hydroxybenzoate + Pyruvate <=> Chorismate (R01302, EC 4.1.3.40). Catalysed by chorismate lyase: NIES4073_28530, NIES4073_79510.
* 4-Hydroxybenzoate + all-trans-Polyprenyl diphosphate <=> 4-Hydroxy-3-polyprenylbenzoate. all-trans-Polyprenyl diphosphate + 4-Hydroxybenzoate <=> 4-Hydroxy-3-polyprenylbenzoate + Diphosphate (R05000, EC 2.5.1.39). Catalysed by 4-hydroxybenzoate polyprenyltransferase: NIES4073_28520, NIES4073_81380.
* 4-Hydroxy-3-polyprenylbenzoate <=> 2-Polyprenylphenol. 2-Polyprenylphenol + CO2 <=> 4-Hydroxy-3-polyprenylbenzoate (R04985, EC 4.1.1.98). Catalysed by 4-hydroxy-3-polyprenylbenzoate decarboxylase: NIES4073_27510; flavin prenyltransferase: NIES4073_59870.
* 2-Polyprenyl-6-methoxyphenol <=> 2-Methoxy-6-all-trans-polyprenyl-1,4-benzoquinol. 2-Polyprenyl-6-methoxyphenol + Oxygen <=> 2-Methoxy-6-all-trans-polyprenyl-1,4-benzoquinol + H2O (R12658, EC 1.14.13.-). Catalysed by 2-octaprenyl-6-methoxyphenol hydroxylase: NIES4073_04770.
* D-Fructose 6-phosphate <=> D-Mannose 6-phosphate. D-Mannose 6-phosphate <=> D-Fructose 6-phosphate (R00772, EC 5.3.1.8). Catalysed by mannose-6-phosphate isomerase: NIES4073_06900, NIES4073_06910, NIES4073_72200.
* D-Mannose 6-phosphate <=> D-Mannose 1-phosphate (R01818, EC 5.4.2.8). Catalysed by mannose-1-phosphate guanylyltransferase / phosphomannomutase: NIES4073_55900.
* D-Mannose 1-phosphate <=> GDP-mannose. GTP + D-Mannose 1-phosphate <=> Diphosphate + GDP-mannose (R00885, EC 2.7.7.13). Catalysed by mannose-1-phosphate guanylyltransferase: NIES4073_60010; mannose-1-phosphate guanylyltransferase: NIES4073_53790; mannose-1-phosphate guanylyltransferase / phosphomannomutase: NIES4073_55900.
* Isopenicillin N <=> Penicillin N (R04147, EC 5.1.1.17). Catalysed by isopenicillin-N epimerase: NIES4073_38250.
* Uroporphyrinogen III <=> Precorrin 2. 2 S-Adenosyl-L-methionine + Uroporphyrinogen III <=> 2 S-Adenosyl-L-homocysteine + Precorrin 2 (R03194, EC 2.1.1.107). Catalysed by uroporphyrin-III C-methyltransferase: NIES4073_32800.
* Indoleglycerol phosphate <=> Indole. Indoleglycerol phosphate <=> Indole + D-Glyceraldehyde 3-phosphate (R02340, EC 4.2.1.20). Catalysed by tryptophan synthase alpha chain: NIES4073_37740, NIES4073_55580; tryptophan synthase beta chain: NIES4073_37730, NIES4073_55570; tryptophan synthase beta chain: trpB-1.
* L-Aspartate <=> 4-Phospho-L-aspartate. ATP + L-Aspartate <=> ADP + 4-Phospho-L-aspartate (R00480, EC 2.7.2.4). Catalysed by aspartate kinase: NIES4073_44230.
* LL-2,6-Diaminoheptanedioate <=> meso-2,6-Diaminoheptanedioate (R02735, EC 5.1.1.7). Catalysed by diaminopimelate epimerase: NIES4073_35750, dapF (NIES4073_67540).
* meso-2,6-Diaminoheptanedioate <=> L-Lysine. meso-2,6-Diaminoheptanedioate <=> L-Lysine + CO2 (R00451, EC 4.1.1.20). Catalysed by diaminopimelate decarboxylase: NIES4073_07810, NIES4073_49480.
